AGORA2 Staphylococcus epidermidis VCU120: Folate metabolism
Organism: Staphylococcus epidermidis VCU120
29 reactions and 28 genes.

1. 4-amino-4-deoxychorismate synthase (ADCS), EC 2.6.1.85
   chorismate + L-glutamine -> 4-amino-4-deoxychorismate + L-glutamate  (cytosol)
   Genes: 904337.3.1705_21.peg or 904337.3.1706_22.peg

2. 4-aminobenzoate synthase (ADCL), EC 4.1.3.38
   4-amino-4-deoxychorismate -> 4-Aminobenzoate + proton + Pyruvate  (cytosol)
   Genes: 904337.3.1707.peg

3. dihydropteroate synthase (DHPS), EC 2.5.1.15
   2-Amino-4-hydroxy-6-hydroxymethyl-7,8-dihydropteridine + 4-Aminobenzoate -> Dihydropteroate + Water  (cytosol)
   Genes: (SEVCU120_RS07925 or WP_002457105.1) or WP_002487668.1

4. dihydrofolate synthase (DHFS), EC 6.3.2.12
   ATP + Dihydropteroate + L-glutamate -> ADP + 7,8-Dihydrofolate + proton + hydrogenphosphate  (cytosol)
   Genes: 904337.3.2084_11_19.peg

5. dihydrofolate reductase (DHFOR2), EC 1.5.1.3
   7,8-Dihydrofolate + Nicotinamide adenine dinucleotide phosphate <-> Folate + Nicotinamide adenine dinucleotide phosphate - reduced  (cytosol)
   Genes: SEVCU120_RS10610

6. Dihydrofolate Reductase (DHFR), EC 1.5.1.3
   7,8-Dihydrofolate + proton + Nicotinamide adenine dinucleotide phosphate - reduced <-> Nicotinamide adenine dinucleotide phosphate + 5,6,7,8-Tetrahydrofolate  (cytosol)
   Genes: 904337.3.258_12.peg

7. 5-Formyltetrahydrofolate:L-glutamate N-formiminotransferase (5MTHFGLUNFT)
   5-formyltetrahydrofolate(2-) + L-glutamate <-> proton + N-Formyl-L-glutamate + 5,6,7,8-Tetrahydrofolate  (cytosol)
   Genes: fmt or SEVCU120_RS08965

8. TetrahydrofolateL-glutamate gamma-ligase (ADP-forming) (FPGS_tm), EC 6.3.2.17
   ATP + L-glutamate + 5,6,7,8-Tetrahydrofolate -> ADP + proton + hydrogenphosphate + Tetrahydrofolyl-[Glu](2)  (cytosol)
   Genes: 904337.3.2084_11_19.peg

9. Formate-Tetrahydrofolate Ligase (FTHFL), EC 6.3.2.17
   ATP + Formate + 5,6,7,8-Tetrahydrofolate -> 10-Formyltetrahydrofolate + ADP + hydrogenphosphate  (cytosol)
   Genes: SEVCU120_RS01365 or EQW00_RS05655

10. Folylpolyglutamate Synthetase (10Fthf) (FPGS7), EC 6.3.2.17
   10-Formyltetrahydrofolate + ATP + 4 L-glutamate -> 10-formyltetrahydrofolate-[Glu](5) + ADP + 3 Water + proton + hydrogenphosphate  (cytosol)
   Genes: SEVCU120_RS01695 and SEVCU120_RS01695

11. Methenyltetrahydrofolate Cyclohydrolase (MTHFC), EC 3.5.4.9
   Water + 5,10-Methenyltetrahydrofolate <-> 10-Formyltetrahydrofolate + proton  (cytosol)
   Genes: (EQW00_RS05655 or SEVCU120_RS01365) or (SEVCU120_RS08320 and SEVCU120_RS08320)

12. Glutamate formiminotransferase (EC 2.1.2.5) @ Glutamate formyltransferase (GLUFORT)
   5-Formiminotetrahydrofolate + L-glutamate <-> N-Formimidoyl-L-glutamate + proton + 5,6,7,8-Tetrahydrofolate  (cytosol)
   Genes: fmt or SEVCU120_RS08965

13. Glycine Cleavage System (GLYCL), EC 2.1.2.10
   Glycine + Nicotinamide adenine dinucleotide + 5,6,7,8-Tetrahydrofolate -> Carbon dioxide + 5,10-Methylenetetrahydrofolate + Nicotinamide adenine dinucleotide - reduced + Ammonium  (cytosol)
   Genes: SEVCU120_RS08365 or purN

14. methylenetetrahydrofolate reductase NADPH2 (METFR), EC 1.5.1.20
   5-Methyltetrahydrofolate + Nicotinamide adenine dinucleotide phosphate <-> 2 proton + 5,10-Methylenetetrahydrofolate + Nicotinamide adenine dinucleotide phosphate - reduced  (cytosol)
   Genes: SEVCU120_RS00065

15. Methylenetetrahydrofolate Dehydrogenase (NADP) (MTHFD), EC 1.5.1.5
   5,10-Methylenetetrahydrofolate + Nicotinamide adenine dinucleotide phosphate <-> 5,10-Methenyltetrahydrofolate + Nicotinamide adenine dinucleotide phosphate - reduced  (cytosol)
   Genes: SEVCU120_RS08320 and SEVCU120_RS08320

16. aminomethyltransferase (FOMETR)
   5-formyltetrahydrofolate(2-) + proton <-> Water + 5,10-Methenyltetrahydrofolate  (cytosol)
   Genes: purN or SEVCU120_RS08365

17. rxn03005 (THFHL)
   N2-Formyl-N1-(5-phospho-D-ribosyl)glycinamide + 2 proton + 5,6,7,8-Tetrahydrofolate <-> N1-(5-Phospho-D-ribosyl)glycinamide + Water + 5,10-Methenyltetrahydrofolate  (cytosol)
   Genes: SEVCU120_RS08365 or purN

18. dihydropteroate synthase (FOLD3), EC 2.5.1.15
   2-Amino-4-hydroxy-6-hydroxymethyl-7,8-dihydropteridine diphosphate + 4-Aminobenzoate -> Dihydropteroate + Diphosphate  (cytosol)
   Genes: 904337.3.802.peg

19. alkaline phosphatase (Dihydroneopterin) (AKP1), EC 3.1.3.1
   7,8-dihydroneopterin 3-triphosphate(4-) + 3 Water -> Dihydroneopterin + 2 proton + 3 hydrogenphosphate  (cytosol)
   Genes: SEVCU120_RS11535 or WP_002437984.1 or WP_002487895.1

20. dihydroneopterin aldolase (DHNPA), EC 4.1.2.25
   Dihydroneopterin -> 2-Amino-4-hydroxy-6-hydroxymethyl-7,8-dihydropteridine + glycolaldehyde  (cytosol)
   Genes: 904337.3.801_7.peg

21. 2-amino-4-hydroxy-6-hydroxymethyldihydropteridine diphosphokinase (HPPK), EC 2.7.6.3
   2-Amino-4-hydroxy-6-hydroxymethyl-7,8-dihydropteridine + ATP -> 2-Amino-4-hydroxy-6-hydroxymethyl-7,8-dihydropteridine diphosphate + AMP + proton  (cytosol)
   Genes: 904337.3.800.peg

22. Meso-diaminopimelate D-dehydrogenase (DAPMDH), EC 1.4.1.16
   meso-2,6-Diaminoheptanedioate + Water + Nicotinamide adenine dinucleotide phosphate <-> proton + L-2-Amino-6-oxopimelate + Nicotinamide adenine dinucleotide phosphate - reduced + Ammonium  (cytosol)
   Genes: 904337.3.225.peg

23. Dihydroneopterin triphosphate pyrophosphatase (DNTPPA), EC 3.6.1.-
   7,8-dihydroneopterin 3-triphosphate(4-) + Water -> Dihydroneopterin monophosphate + proton + Diphosphate  (cytosol)

24. Dihydroneopterin monophosphate dephosphorylase (DNMPPA), EC 3.6.1.-
   Dihydroneopterin monophosphate + Water -> Dihydroneopterin + hydrogenphosphate  (cytosol)

25. 5-Formethyltetrahydrofolate Cyclo-Ligase (FTHFCL), EC 6.3.3.2
   5-formyltetrahydrofolate(2-) + ATP -> ADP + 5,10-Methenyltetrahydrofolate + hydrogenphosphate  (cytosol)
   Genes: EQW00_RS06500 or SEVCU120_RS10080

26. GTP 7, 8-8, 9-Dihydrolase (r0120), EC 3.5.4.16
   GTP + Water -> Formamidopyrimidine nucleoside triphosphate  (cytosol)
   Genes: SEVCU120_RS04290

27. Formamidopyrimidine Nucleoside Triphosphate 7, 8-8, 9-Dihydrolase (r0775), EC 3.5.4.16
   Formamidopyrimidine nucleoside triphosphate + Water -> 2,5-Diaminopyrimidine nucleoside triphosphate + Formate + proton  (cytosol)
   Genes: SEVCU120_RS04290

28. GTP 7, 8-8, 9-Dihydrolase (r0777), EC 3.5.4.16
   2,5-Diaminopyrimidine nucleoside triphosphate -> 2,5-Diamino-6-(5-triphosphoryl-3,4-trihydroxy-2-oxopentyl)- amino-4-oxopyrimidine  (cytosol)
   Genes: SEVCU120_RS04290

29. 2-Amino-4-Hydroxy-6- (Erythro-1, 2, 3-Trihydroxypropyl) Dihydropteridine Triphosphate 7, 8-8, 9-Dihydrolase (r0708), EC 3.5.4.16
   7,8-dihydroneopterin 3-triphosphate(4-) + Water -> 2,5-Diamino-6-(5-triphosphoryl-3,4-trihydroxy-2-oxopentyl)- amino-4-oxopyrimidine  (cytosol)
   Genes: SEVCU120_RS04290

Genes: fmt, SEVCU120_RS08965, 904337.3.1707.peg, 904337.3.1705_21.peg, 904337.3.1706_22.peg, SEVCU120_RS11535, WP_002437984.1, WP_002487895.1, 904337.3.225.peg, SEVCU120_RS10610, 904337.3.258_12.peg, 904337.3.2084_11_19.peg, 904337.3.801_7.peg, SEVCU120_RS07925, WP_002457105.1, WP_002487668.1, 904337.3.802.peg, purN, SEVCU120_RS08365, SEVCU120_RS01695, EQW00_RS06500, SEVCU120_RS10080, SEVCU120_RS01365, EQW00_RS05655, 904337.3.800.peg, SEVCU120_RS00065, SEVCU120_RS08320, SEVCU120_RS04290